553174.6 (emmamglass/PATHGENN): Selenocompound metabolism
Organism: Prevotella melaninogenica ATCC 25845
6 reactions and 18 genes.
The model file names no subsystems; reactions are grouped by the subsystem or pathway that their identifiers have in BiGG, VMH, KEGG or MetaCyc, so a group may be only a fragment of its pathway.
Identifiers like swd:Swoo_1687 are KEGG genes, often of other species, which seem to stand in for this genome's matching genes.

1. ATP:selenate adenylyltransferase (rxn23129_c), EC 2.7.7.4
   Selenate + ATP ⇌ Adenylylselenate + PPi  (cytosol)
   Genes: swd:Swoo_1687 or rpc:RPC_4017 or mfn:Ga0123462_0407 or aar:Acear_2132 or nde:NIDE0411 or apb:SAR116_1532 or fer:FNB15_04195

2. Hydrogen selenide:NADP+ oxidoreductase (rxn32752_c), EC 1.8.1.-, 1.8.1.9
   3 NADPH + 4 H+ + Selenite ⇌ 3 NADP + Selenide + 3 H2O  (cytosol)
   Genes: tnr:Thena_0898 or tfa:BW733_11380 or mhad:B586_16720 or pmz:HMPREF0659_A6627 or mdx:BTO20_18380 or aeq:AEQU_1144

3. Selenide,Water Dikinase (rxn27531_c), EC 2.7.9.3
   H2O + ATP + Selenide ⇌ Selenophosphate + Phosphate + AMP + H+  (cytosol)
   Genes: bmed:GYM46_14115

4. methaneselenol:NADP+ oxidoreductase (rxn16213_c), EC 1.8.1.9
   Methylselenic acid + 2 NADPH + 3 H+ ⇌ Methaneselenol + 2 H2O + 2 NADP  (cytosol)
   Genes: tnr:Thena_0898 or tfa:BW733_11380 or mhad:B586_16720 or pmz:HMPREF0659_A6627 or mdx:BTO20_18380 or aeq:AEQU_1144

5. Selenocystathionine L-homocysteine-lyase (deaminating) (rxn03379_c), EC 4.4.1.8
   Selenocystathionine + H2O ⇌ Selenohomocysteine + NH3 + Pyruvate  (cytosol)
   Genes: pmz:HMPREF0659_A5992

6. 5-methyltetrahydropteroyltri-L-glutamate:L-selenohomocysteine Se-methyltransferase (rxn16206_c), EC 2.1.1.13, 2.1.1.14
   5-Methyltetrahydropteroyltri-L-glutamate + Selenohomocysteine ⇌ Tetrahydropteroyltri-L-glutamate + Selenomethionine  (cytosol)
   Genes: pmz:HMPREF0659_A6783 or pet:PEIBARAKI_5068 or daa:AKL17_2636

Genes: swd:Swoo_1687, rpc:RPC_4017, mfn:Ga0123462_0407, aar:Acear_2132, nde:NIDE0411, apb:SAR116_1532, fer:FNB15_04195, tnr:Thena_0898, tfa:BW733_11380, mhad:B586_16720, pmz:HMPREF0659_A6627, mdx:BTO20_18380, aeq:AEQU_1144, pmz:HMPREF0659_A5992, pmz:HMPREF0659_A6783, pet:PEIBARAKI_5068, daa:AKL17_2636, bmed:GYM46_14115